One subsystem of Path2Models BMID000000141423, a genome-scale metabolic model of Vibrio cholerae IEC224: 2 reactions and 1 gene.
The model assigns no subsystems; reactions are grouped by the KEGG pathway of their KEGG reaction, so a group may be only a fragment of its pathway. Arrows are two-way because the pipeline did not curate directions.

1. Glycocholate amidohydrolase, EC 3.5.1.24
   glycocholate + H2O <-> glycine + cholate  (intracellular)
   Genes: O3Y_17603

2. Taurocholate amidohydrolase, EC 3.5.1.24
   H2O + Taurocholate <-> taurine + cholate  (intracellular)
   Genes: O3Y_17603

Subsystem: Primary bile acid biosynthesis